1689.18 (emmamglass/Bacterial_Pathogens_GENRE_Database): Cysteine and methionine metabolism
Organism: Bifidobacterium dentium
27 reactions and 26 genes.
The model file names no subsystems; reactions are grouped by the subsystem or pathway that their identifiers have in BiGG, VMH, KEGG or MetaCyc, so a group may be only a fragment of its pathway.
Identifiers like bde:BDP_0875 are KEGG genes, often of other species, which seem to stand in for this genome's matching genes.

reaction | equation | compartment | EC | gene rule | PMID
L-Serine hydro-lyase (deaminating) | L-Serine <-> Dehydroalanine + H2O | cytosol | 4.3.1.17 | bde:BDP_0875 | -
Homoserine O-Succinyltransferase | L-Homoserine + Succinyl-CoA -> O-Succinyl-L-homoserine + CoA | cytosol | 2.3.1.46 | bde:BDP_1961 | -
METBALT-RXN | H2O + O-Succinyl-L-homoserine -> NH3 + Succinate + H+ + 2-Oxobutyrate | cytosol | 2.5.1.48, 4.3.1.- | bde:BDP_0671 or bde:BDP_0672 | -
O-Succinylhomoserine (Thiol)-Lyase | L-Cysteine + O-Succinyl-L-homoserine -> Succinate + H+ + (2R)-2-azaniumyl-4-{[(2R)-2-azaniumyl-2-carboxylatoethyl]sulfanyl}butanoate | cytosol | 2.5.1.48, 4.2.99.9 | bde:BDP_0671 or bde:BDP_0672 | -
Beta-cystathionase | H2O + (2R)-2-azaniumyl-4-{[(2R)-2-azaniumyl-2-carboxylatoethyl]sulfanyl}butanoate -> NH3 + Pyruvate + Homocysteine | cytosol | 4.4.1.8 | bde:BDP_0697 or bde:BDP_0050 | -
L-Cystine L-Cysteine-Lyase (Deaminating) | L-Cystine + H2O <-> Thiocysteine + NH3 + Pyruvate | cytosol | 4.4.1.1, 4.4.1.8 | bde:BDP_0697 or bde:BDP_0050 | -
5-Methyltetrahydropteroyltriglutamate---Homocysteine S-Methyltransferase | Homocysteine + 5-Methyltetrahydropteroyltri-L-glutamate -> L-Methionine + Tetrahydropteroyltri-L-glutamate | cytosol | 2.1.1.14 | bde:BDP_1085 or bde:BDP_1111 | -
L-Methionine methanethiol-lyase (deaminating) | H2O + L-Methionine -> 2-Oxobutyrate + MTTL + NH3 | cytosol | 4.4.1.11 | bde:BDP_0406 | -
2-keto-4-methylthiobutyrate transamination | 4-methylthio 2-oxobutyrate + L-Glutamate <-> 2-Oxoglutarate + L-Methionine | cytosol | 2.6.1.5, 2.6.1.57 | bdn:BBDE_0666 | -
L-Cysteate:2-oxoglutarate aminotransferase | L-Cysteate + 2-Oxoglutarate <-> 3-Sulfopyruvate + L-Glutamate | cytosol | 2.6.1.1 | bde:BDP_0294 or bdn:BBDE_0333 or tba:TERMP_01282 | -
3-Sulfino-L-Alanine:2-Oxoglutarate Aminotransferase | 3-Sulfinoalanine + 2-Oxoglutarate <-> 3-Sulfinopyruvate + L-Glutamate | cytosol | 2.6.1.1 | bde:BDP_0294 or bdn:BBDE_0333 or tba:TERMP_01282 | -
CGT | Mercaptopyruvate + L-Glutamate <-> 2-Oxoglutarate + L-Cysteine | cytosol | 2.6.1.1, 2.6.1.3 | bde:BDP_0294 or bdn:BBDE_0333 or tba:TERMP_01282 | -
L-Cysteine Hydrogen-Sulfide-Lyase (Deaminating; Pyruvate-Forming) | H2O + L-Cysteine -> NH3 + Pyruvate + H+ + H2S | cytosol | 4.1.99.1, 4.4.1.1, 4.4.1.28 | bde:BDP_0697 or bde:BDP_0050 | -
O-Acetyl-L-Homoserine:Hydrogen Sulfide S-(3-Amino-3-Carboxypropyl)Transferase | H2S + O-Acetyl-L-homoserine -> Acetate + Homocysteine | cytosol | 2.5.1.49, 4.2.99.10 | bde:BDP_0810 or aeq:AEQU_1955 or bde:BDP_0560 | -
ADENOSYLHOMOCYSTEINASE-RXN | H2O + S-Adenosyl-homocysteine <-> Homocysteine + Adenosine | cytosol | 3.3.1.1 | bde:BDP_0474 | -
5-Methyltetrahydrofolate--Homocysteine S-Methyltransferase | Homocysteine + 5-Methyltetrahydrofolate <-> L-Methionine + Tetrahydrofolate | cytosol | 2.1.1.13 | - | -
Methionine Adenosyltransferase | H2O + ATP + L-Methionine -> Phosphate + PPi + S-Adenosyl-L-methionine + H+ | cytosol | 2.5.1.6 | bde:BDP_0746 | -
DNA (cytosine-5-)-methyltransferase | DNA cytosine + S-Adenosyl-L-methionine <-> DNA 5-methylcytosine + S-Adenosyl-homocysteine + H+ | cytosol | 2.1.1.37 | micb:MicB006_5578 or bde:BDP_1479 or plh:VT85_23895 | -
S-Adenosyl-L-homocysteine homocysteinylribohydrolase | H2O + S-Adenosyl-homocysteine <-> S-Ribosylhomocysteine + Adenine | cytosol | 3.2.2.9 | bde:BDP_0383 | -
5'-methylthioadenosine nucleosidase | H2O + 5-Methylthioadenosine <-> 5-Methylthio-D-ribose + Adenine | cytosol | 3.2.2.16, 3.2.2.9 | bde:BDP_0383 | -
S-(5-deoxy-D-ribos-5-yl)-L-homocysteine homocysteine-lyase[(4S)-4,5-dihydroxypentan-2,3-dione-forming] | S-Ribosylhomocysteine -> N-(3-Oxododecanoyl)homoserine lactone + Homocysteine | cytosol | 4.4.1.21 | bde:BDP_0675 | -
Cysteine Synthase | H2S + O-Acetyl-L-serine -> Acetate + L-Cysteine | cytosol | 2.5.1.47, 2.5.1.65 | pfla:Pflav_073950 | -
O-Acetyl-L-Homoserine Succinate-Lyase (Adding Cysteine) | L-Cysteine + O-Acetyl-L-homoserine -> Acetate + H+ + Cystathionine | cytosol | 2.5.1.48 | bde:BDP_0671 or bde:BDP_0672 | -
L-Cysteine:Nad+ Oxidoreductase | NAD + 2 L-Cysteine <-> NADH + H+ + L-Cystine | cytosol | 1.8.1.6 | - | -
(R)-2-hydroxyacid:NAD+ oxidoreductase | (2R)-3-Sulfolactate + NAD <-> NADH + H+ + 3-Sulfopyruvate | cytosol | 1.1.1.272, 1.1.1.337 | bde:BDP_1558 | -
Acetyl-CoA:L-homoserine O-acetyltransferase | Acetyl-CoA + L-Homoserine -> CoA + O-Acetyl-L-homoserine | cytosol | 2.3.1.31 | bde:BDP_1961 | -
Serine Acetyltransferase | Acetyl-CoA + L-Serine <-> CoA + O-Acetyl-L-serine | cytosol | 2.3.1.30 | bdn:BBDE_1727 | -

Genes: bde:BDP_0294, bdn:BBDE_0333, tba:TERMP_01282, bde:BDP_1085, bde:BDP_1111, bde:BDP_0810, aeq:AEQU_1955, bde:BDP_0560, bde:BDP_0875, bde:BDP_0406, bde:BDP_0675, bde:BDP_1961, bde:BDP_0474, micb:MicB006_5578, bde:BDP_1479, plh:VT85_23895, bde:BDP_0697, bde:BDP_0050, bdn:BBDE_1727, bdn:BBDE_0666, pfla:Pflav_073950, bde:BDP_0383, bde:BDP_1558, bde:BDP_0671, bde:BDP_0672, bde:BDP_0746